Pathway: Valine, leucine and isoleucine degradation - Helicobacter pylori BM012S
KEGG pathway hez00280
Organism: Helicobacter pylori BM012S (Prokaryotes > Bacteria > Campylobacterota > Helicobacter)
The steps and any description are KEGG's general ones. This genome's genes are matched to them by orthology.
Class: Metabolism > Amino acid metabolism

Reactions
  L-Leucine <=> 4-Methyl-2-oxopentanoate. L-Leucine + 2-Oxoglutarate <=> 4-Methyl-2-oxopentanoate + L-Glutamate (R01090, EC 2.6.1.42). Catalysed by branched-chain amino acid aminotransferase: U064_1494.
  Acetyl-CoA <=> Acetoacetyl-CoA. 2 Acetyl-CoA <=> CoA + Acetoacetyl-CoA (R00238, EC 2.3.1.9). Catalysed by acetyl-CoA C-acetyltransferase: U064_0998.
  (S)-3-Hydroxyisobutyrate <=> (S)-Methylmalonate semialdehyde. (S)-3-Hydroxyisobutyrate + NAD+ <=> (S)-Methylmalonate semialdehyde + NADH + H+ (R05066, EC 1.1.1.31). Catalysed by 3-hydroxyisobutyrate dehydrogenase: U064_0949.
  Acetoacetate <=> Acetoacetyl-CoA. Succinyl-CoA + Acetoacetate <=> Succinate + Acetoacetyl-CoA (R00410, EC 2.8.3.5). Catalysed by 3-oxoacid CoA-transferase subunit A: U064_0999; 3-oxoacid CoA-transferase subunit B: U064_1000.
  L-Valine <=> 3-Methyl-2-oxobutanoic acid. L-Valine + 2-Oxoglutarate <=> 3-Methyl-2-oxobutanoic acid + L-Glutamate (R01214, EC 2.6.1.42). Catalysed by branched-chain amino acid aminotransferase: U064_1494.
  L-Isoleucine <=> (S)-3-Methyl-2-oxopentanoic acid. L-Isoleucine + 2-Oxoglutarate <=> (S)-3-Methyl-2-oxopentanoic acid + L-Glutamate (R02199, EC 2.6.1.42). Catalysed by branched-chain amino acid aminotransferase: U064_1494.
